Klebsiella_oxytoca_Metacyc (JunGeng/Microbiota-D3): reductive TCA cycle I
Organism: Klebsiella oxytoca
8 reactions and 17 genes.

reaction | equation | compartment | EC | gene rule | PMID
FUMHYDR-RXN: fumarase;fumarate hydratase;fumarase C;fumarase A;fumarase B | (S)-malate <=> fumarate + H2O | system | 4.2.1.2 | WP_004851729.1 or WP_014229578.1 or WP_025105818.1 or WP_032748762.1 or WP_047723731.1 | -
R601-RXN: fumarate reductase | fumarate + MQH2 <=> Menaquinones + succinate | system | 1.3.5.4 | WP_004097938.1 or WP_004097939.1 or WP_004097940.1 or WP_025107641.1 | -
SUCCCOASYN-RXN: succinyl-CoA synthetase (ADP-forming);succinate-CoA ligase;Succinyl-CoA ligase;succinyl-CoA ligase | ATP + CoA + succinate <=> ADP + phosphate + succinyl-CoA | system | 6.2.1.5 | sucD or WP_004848923.1 | -
ACONITATEDEHYDR-RXN: citrate hydro-lyase;citrate dehydratase;citrate hydro-lyase (cis-aconitate-forming);aconitase;aconitate hydratase;Cytoplasmic aconitate hydratase | citrate <=> cis-aconitate + H2O | system | - | WP_025106504.1 or WP_025106987.1 or WP_047724130.1 | -
ACONITATEHYDR-RXN: D-threo-isocitrate hydro-lyase (cis-aconitate-forming);aconitate hydratase;aconitase | cis-aconitate + H2O <=> D-threo-isocitrate | system | - | WP_025106987.1 | -
PEPSYNTH-RXN: phosphoenolpyruvate synthetase;pyruvate, water dikinase | ATP + pyruvate + H2O <=> AMP + phosphoenolpyruvate + 2 H+ + phosphate | system | 2.7.9.2 | WP_047723648.1 | -
PEPCARBOX-RXN: phosphoenolpyruvate carboxylase | hydrogencarbonate + phosphoenolpyruvate => oxaloacetate + phosphate | system | 4.1.1.31 | WP_032747324.1 | -
MALATE-DEH-RXN: malate dehydrogenase;malate dehydrogenase (NAD-linked);malate dehydrogenase (NAD) | (S)-malate + NAD+ <=> NADH + oxaloacetate + H+ | system | 1.1.1.37 | WP_032751499.1 | -

Genes: WP_004851729.1, WP_014229578.1, WP_025105818.1, WP_032748762.1, WP_047723731.1, WP_025106987.1, WP_025106504.1, WP_047724130.1, WP_004097938.1, WP_004097939.1, WP_004097940.1, WP_025107641.1, sucD, WP_004848923.1, WP_047723648.1, WP_032747324.1, WP_032751499.1